Lactobacillus plantarum strain LY-78 (Tjmoutinho/Lactobacillus): Glutathione metabolism
Organism: Lactiplantibacillus plantarum
5 reactions and 5 genes.
The model file names no subsystems; reactions are grouped by the subsystem or pathway that their identifiers have in BiGG, VMH, KEGG or MetaCyc, so a group may be only a fragment of its pathway.

- H2O + Cys-Gly ⇌ Glycine + L-Cysteine in the cytosol. L-cysteinylglycine dipeptidase (EC 3.4.11.1, 3.4.11.2, 3.4.11.23), encoded by 1590_._293_._peg_._1660 or 1590_._293_._peg_._643.
- ATP + Glycine + gamma-Glutamylcysteine → ADP + Phosphate + GSH + H+ in the cytosol. gamma-L-Glutamyl-L-cysteine:glycine ligase (ADP-forming) (EC 6.3.2.3), encoded by 1590_._293_._peg_._2950.
- H2O2 + 2 GSH → 2 H2O + Oxidized glutathione in the cytosol. Glutathione:hydrogen-peroxide oxidoreductase (EC 1.11.1.9), encoded by 1590_._293_._peg_._1682 or 1590_._293_._peg_._1682.
- 2 GSH + H2S2O3 ⇌ H+ + Sulfite + Oxidized glutathione + H2S in the cytosol. Thiosulfate:thiol sulfurtransferase (EC 2.8.1.3), encoded by 1590_._293_._peg_._70.
- ATP + L-Glutamate + L-Cysteine → ADP + Phosphate + H+ + gamma-Glutamylcysteine in the cytosol. L-Glutamate:L-cysteine gamma-ligase (ADP-forming) (EC 6.3.2.2), encoded by 1590_._293_._peg_._2950.

Genes: 1590_._293_._peg_._2950, 1590_._293_._peg_._1660, 1590_._293_._peg_._643, 1590_._293_._peg_._1682, 1590_._293_._peg_._70